One subsystem of AGORA2 Comamonas aquatica DA1877, a genome-scale metabolic model of Comamonas aquatica DA1877, version 2.01: 18 reactions and 4 genes.

- L-alanyl-L-aspartate + H2O <-> L-alanine + L-aspartate in the cytosol. Hydrolysis of L-alanyl-L-aspartate (EC 3.4.11.23), encoded by (AX13_RS16590 or AX13_RS12170) or AX13_RS00460 or AX13_RS15640.
- L-alanyl-L-glutamine + H2O <-> L-alanine + L-glutamine in the cytosol. Hydrolysis of L-alanyl-L-glutamine (EC 3.4.11.23), encoded by (AX13_RS12170 or AX13_RS16590) or AX13_RS00460 or AX13_RS15640.
- L-alanyl-L-glutamate + H2O <-> L-alanine + L-glutamate in the cytosol. Hydrolysis of L-alanyl-L-glutamate (EC 3.4.11.23), encoded by (AX13_RS12170 or AX13_RS16590) or AX13_RS00460 or AX13_RS15640.
- L-alanylglycine + H2O <-> L-alanine + Glycine in the cytosol. Hydrolysis of L-alanylglycine (EC 3.4.11.23), encoded by (AX13_RS12170 or AX13_RS16590) or AX13_RS00460 or AX13_RS15640.
- L-alanyl-L-histidine + H2O <-> L-alanine + L-histidine in the cytosol. Hydrolysis of L-alanyl-L-histidine (EC 3.4.11.23), encoded by (AX13_RS16590 or AX13_RS12170) or AX13_RS00460 or AX13_RS15640.
- L-alanyl-L-leucine + H2O <-> L-alanine + L-leucine in the cytosol. Hydrolysis of L-alanyl-L-leucine (EC 3.4.11.23), encoded by (AX13_RS16590 or AX13_RS12170) or AX13_RS00460 or AX13_RS15640.
- L-alanyl-L-threonine + H2O <-> L-alanine + L-threonine in the cytosol. Hydrolysis of L-alanyl-L-threonine (EC 3.4.11.23), encoded by (AX13_RS12170 or AX13_RS16590) or AX13_RS00460 or AX13_RS15640.
- H2O + L-methionyl-L-alanine <-> L-alanine + L-methionine in the cytosol. Hydrolysis of L-methionyl-L-alanine (EC 3.4.11.23), encoded by (AX13_RS16590 or AX13_RS12170) or AX13_RS00460 or AX13_RS15640.
- Glycyl-L-methionine + H2O <-> Glycine + L-methionine in the cytosol. Hydrolysis of Glycyl-L-methionine (EC 3.4.11.23), encoded by (AX13_RS16590 or AX13_RS12170) or AX13_RS00460 or AX13_RS15640.
- Glycyl-L-asparagine + H2O <-> L-asparagine + Glycine in the cytosol. Hydrolysis of Glycyl-L-asparagine (EC 3.4.11.23), encoded by (AX13_RS16590 or AX13_RS12170) or AX13_RS00460 or AX13_RS15640.
- Glycyl-L-aspartate + H2O <-> L-aspartate + Glycine in the cytosol. Hydrolysis of Glycyl-L-aspartate (EC 3.4.11.23), encoded by (AX13_RS16590 or AX13_RS12170) or AX13_RS00460 or AX13_RS15640.
- Glycyl-L-glutamine + H2O <-> L-glutamine + Glycine in the cytosol. Hydrolysis of Glycyl-L-glutamine (EC 3.4.11.23), encoded by (AX13_RS16590 or AX13_RS12170) or AX13_RS00460 or AX13_RS15640.
- Glycyl-L-glutamate + H2O <-> L-glutamate + Glycine in the cytosol. Hydrolysis of Glycyl-L-glutamate (EC 3.4.11.23), encoded by (AX13_RS12170 or AX13_RS16590) or AX13_RS00460 or AX13_RS15640.
- Glycylleucine + H2O <-> Glycine + L-leucine in the cytosol. Hydrolysis of Glycylleucine (EC 3.4.11.2), encoded by (AX13_RS16590 or AX13_RS12170) or AX13_RS00460 or AX13_RS15640.
- Glycylphenylalanine + H2O <-> Glycine + L-phenylalanine in the cytosol. Hydrolysis of Glycylphenylalanine (EC 3.4.11.2), encoded by (AX13_RS12170 or AX13_RS16590) or AX13_RS00460 or AX13_RS15640.
- Glycylproline + H2O <-> Glycine + L-proline in the cytosol. Hydrolysis of Prolylglycine (EC 3.4.13.18), encoded by (AX13_RS12170 or AX13_RS16590) or AX13_RS00460 or AX13_RS15640.
- Glycyl-L-tyrosine + H2O <-> Glycine + L-tyrosine in the cytosol. Hydrolysis of Glycyl-L-tyrosine (EC 3.4.11.23), encoded by (AX13_RS12170 or AX13_RS16590) or AX13_RS00460 or AX13_RS15640.
- Gly-Cys + H2O -> L-cysteine + Glycine in the cytosol. Gly-Cys aminopeptidase, encoded by (AX13_RS12170 or AX13_RS16590) or AX13_RS00460 or AX13_RS15640.

Subsystem: Peptide metabolism